Model Exported from COBRA Toolbox (hongzhonglu/yeast_GEM_multi_omics_analysis): Glycine, serine and threonine metabolism
Organism: Saccharomyces cerevisiae S288C
24 reactions and 20 genes.

- ATP + L-aspartate → 4-phospho-L-aspartate + ADP in the cytoplasm. aspartate kinase, encoded by HOM3 [YER052C].
- 4-phospho-L-aspartate + H+ + NADPH → L-aspartate 4-semialdehyde + NADP(+) + phosphate in the cytoplasm. aspartate-semialdehyde dehydrogenase, encoded by HOM2 [YDR158W].
- H+ + L-aspartate 4-semialdehyde + NADH → L-homoserine + NAD in the cytoplasm. homoserine dehydrogenase (NADH), encoded by HOM6 [YJR139C].
- ATP + L-homoserine → ADP + H+ + O-phospho-L-homoserine in the cytoplasm. homoserine kinase, encoded by THR1 [YHR025W].
- H2O + O-phospho-L-homoserine → L-threonine + phosphate in the cytoplasm. threonine synthase, encoded by THR4 [YCR053W].
- L-threonine → 2-oxobutanoate + ammonium in the cytoplasm. L-threonine deaminase, encoded by CHA1 [YCL064C].
- L-threonine → acetaldehyde + L-glycine in the cytoplasm. threonine aldolase, encoded by GLY1 [YEL046C].
- L-serine + THF ⇌ 5,10-methylenetetrahydrofolate + H2O + L-glycine in the cytoplasm. glycine hydroxymethyltransferase, encoded by SHM2 [YLR058C]. alternative MetaNetX ID MNXR124474 (PR #220)
- H+ + L-aspartate 4-semialdehyde + NADPH → L-homoserine + NADP(+) in the cytoplasm. homoserine dehydrogenase (NADP), encoded by HOM6 [YJR139C].
- CoA + L-2-amino-3-oxobutanoate → acetyl-CoA + L-glycine in the cytoplasm. glycine C-acetyltransferase, no gene assigned.
- L-serine + THF ⇌ 5,10-methylenetetrahydrofolate + H2O + L-glycine in the cytoplasm. glycine hydroxymethyltransferase, encoded by SHM1 [YBR263W]. alternative MetaNetX ID MNXR124474 (PR #220)
- L-glycine + NAD + THF → 5,10-methylenetetrahydrofolate + ammonium + CO2 + NADH in the cytoplasm. glycine cleavage system, encoded by GCV3 [YAL044C] and GCV1 [YDR019C] and LPD1 [YFL018C] and GCV2 [YMR189W].
- dihydrolipoamide + NAD → H+ + lipoamide + NADH in the cytoplasm. glycine-cleavage complex (lipoamide), encoded by (GCV3 [YAL044C] and GCV1 [YDR019C] and LPD1 [YFL018C] and GCV2 [YMR189W]) or (KGD2 [YDR148C] and LPD1 [YFL018C] and KGD1 [YIL125W]).
- L-allothreonine → acetaldehyde + L-glycine in the cytoplasm. L-allo-threonine aldolase, encoded by GLY1 [YEL046C].
- 3-phosphonato-D-glycerate(3-) + NAD → 3-phospho-hydroxypyruvate + H+ + NADH in the cytoplasm. phosphoglycerate dehydrogenase, encoded by SER3 [YER081W] or SER33 [YIL074C].
- 3-phospho-hydroxypyruvate + L-glutamate → 2-oxoglutarate + 3-phospho-serine in the cytoplasm. phosphoserine transaminase, encoded by SER1 [YOR184W].
- NAD + 2-hydroxyglutarate ⇌ 2-oxoglutarate + H+ + NADH in the cytoplasm. phosphoglycerate dehydrogenase, encoded by SER33 [YIL074C] or SER3 [YER081W]. metabolites observed in metabolomics data (PR #156)
- 3-phospho-serine + H2O → L-serine + phosphate in the cytoplasm. phosphoserine phosphatase (L-serine), encoded by SER2 [YGR208W].
- L-homocysteine + L-serine → H2O + L-cystathionine in the cytoplasm. cystathionine beta-synthase, encoded by CYS4 [YGR155W].
- L-serine → ammonium + pyruvate in the cytoplasm. L-serine deaminase, encoded by CHA1 [YCL064C].
- H+ + L-2-amino-3-oxobutanoate → aminoacetone + CO2 in the cytoplasm. L-2-amino-3-oxobutanoate decarboxylation (spontaneous), no gene assigned.
- aminoacetone + H2O + oxygen → ammonium + hydrogen peroxide + methylglyoxal in the cytoplasm. Aminoacetone:oxygen oxidoreductase(deaminating)(flavin-containing), no gene assigned.
- H2O + O-phospho-L-threonine → L-threonine + phosphate in the cytoplasm. acid phosphatase / phosphotransferase, no gene assigned.
- H2O + O-phosphonatooxy-D-serine(2-) ⇌ phosphate + D-Serine in the cytoplasm. D-O-Phosphoserine phosphohydrolase, no gene assigned.

Genes: HOM3, HOM2, CYS4, GCV3, GCV1, LPD1, GCV2, SHM2, SHM1, KGD2, KGD1, HOM6, THR1, GLY1, CHA1, SER3, SER33, SER2, SER1, THR4